A KEGG organism pathway
Organism: Rhodothermus marinus SG0.5JP17-172 (Prokaryotes > Bacteria > Rhodothermota > Rhodothermus)
The steps and any description are KEGG's general ones. This genome's genes are matched to them by orthology.

[Reaction sequence 1]
(1) D-Glucose 1-phosphate => dTDP-glucose. dTTP + D-Glucose 1-phosphate <=> Diphosphate + dTDP-glucose (R02328, EC 2.7.7.24). Catalysed by glucose-1-phosphate thymidylyltransferase: Rhom172_1407, Rhom172_2153.
(2) dTDP-glucose => dTDP-4-oxo-6-deoxy-D-glucose. dTDP-glucose <=> dTDP-4-oxo-6-deoxy-D-glucose + H2O (R06513, EC 4.2.1.46). Catalysed by dTDP-glucose 4,6-dehydratase: Rhom172_1406, Rhom172_1813.
(3) dTDP-4-oxo-6-deoxy-D-glucose <=> dTDP-4-dehydro-beta-L-rhamnose (R06514, EC 5.1.3.13). Catalysed by dTDP-4-dehydrorhamnose 3,5-epimerase: Rhom172_1408.
(4) dTDP-4-dehydro-beta-L-rhamnose => dTDP-L-rhamnose. dTDP-L-rhamnose + NADP+ <=> dTDP-4-dehydro-beta-L-rhamnose + NADPH + H+ (R02777, EC 1.1.1.133). Catalysed by dTDP-4-dehydrorhamnose reductase: Rhom172_0897.

[Further reactions]
* D-Glucose 6-phosphate <=> 1D-myo-Inositol 3-phosphate (R07324, EC 5.5.1.4). Catalysed by myo-inositol-1-phosphate synthase: Rhom172_1618.
* 1D-myo-Inositol 3-phosphate => myo-Inositol. 1D-myo-Inositol 3-phosphate + H2O <=> myo-Inositol + Orthophosphate (R01187, EC 3.1.3.25). Catalysed by myo-inositol-1(or 4)-monophosphatase: Rhom172_0383.
* D-Glucose => D-Glucose 6-phosphate. ATP + D-Glucose <=> ADP + D-Glucose 6-phosphate (R00299, EC 2.7.1.2). Catalysed by glucokinase: Rhom172_1096.

This pathway is Streptomycin biosynthesis - Rhodothermus marinus SG0.5JP17-172.
KEGG pathway rmg00521
Class: Metabolism > Biosynthesis of other secondary metabolites

[Modules complete in this genome]
* dTDP-L-Rha biosynthesis, Glc-1P => dTDP-L-Rha (M00793)
